Squalene and cholesterol synthesis in Salmonella enterica subsp enterica serovar Agona str 61 O 08
Subsystem of AGORA2 Salmonella enterica subsp enterica serovar Agona str 61 O 08, a genome-scale metabolic model of Salmonella enterica subsp enterica serovar Agona str 61 O 08, version 2.01. It holds 4 reactions and 7 genes.

reaction | equation | compartment | EC | gene rule | PMID
DPMVDc: Diphosphomevalonate Decarboxylase, Cytosol | (R)-5-Diphosphomevalonate + ATP → ADP + CO2 + Isopentenyl diphosphate + phosphate | cytosol | - | WP_000137618.1 | -
IPDDI: Isopentenyl-Diphosphate D-Isomerase | Isopentenyl diphosphate ⇌ Dimethylallyl diphosphate | cytosol | 5.3.3.2 | WP_000133992.1 or SA61_RS10535 | -
FDPDPL: (2E,6E)-farnesyl-diphosphate diphosphate-lyase(alpha-farnesene-forming) | Farnesyl diphosphate ⇌ alpha-Farnesene + Diphosphate | cytosol | - | WP_000918457.1 or SA61_RS09450 | -
MEVK1c: Mevalonate Kinase (ATP) Cytosol | ATP + (R)-mevalonate → (R)-5-phosphonatomevalonate(3-) + ADP + H+ | cytosol | - | SA61_RS23960 or WP_001219283.1 | -

Genes: WP_000137618.1, WP_000918457.1, SA61_RS09450, WP_000133992.1, SA61_RS10535, SA61_RS23960, WP_001219283.1